A KEGG organism pathway
Organism: Raineyella fluvialis (Prokaryotes > Bacteria > Actinomycetota > Raineyella)
Derived from the reference map by orthology, which does not show that the pathway is active here.

Reaction sequence 1
(1) D-Fructose 6-phosphate => D-Glucosamine 6-phosphate. L-Glutamine + D-Fructose 6-phosphate <=> L-Glutamate + D-Glucosamine 6-phosphate (R00768, EC 2.6.1.16). Catalysed by glutamine---fructose-6-phosphate transaminase (isomerizing): glmS (Rai3103_02280).
(2) D-Glucosamine 6-phosphate => alpha-D-Glucosamine 1-phosphate. alpha-D-Glucosamine 1-phosphate <=> D-Glucosamine 6-phosphate (R02060, EC 5.4.2.10). Catalysed by phosphoglucosamine mutase: Rai3103_02295, Rai3103_08860.
(3) alpha-D-Glucosamine 1-phosphate => N-Acetyl-alpha-D-glucosamine 1-phosphate. Acetyl-CoA + alpha-D-Glucosamine 1-phosphate <=> CoA + N-Acetyl-alpha-D-glucosamine 1-phosphate (R05332, EC 2.3.1.157). Catalysed by bifunctional UDP-N-acetylglucosamine pyrophosphorylase / glucosamine-1-phosphate N-acetyltransferase: Rai3103_08865, glmU (Rai3103_10670).
(4) N-Acetyl-alpha-D-glucosamine 1-phosphate => UDP-N-acetyl-alpha-D-glucosamine. UTP + N-Acetyl-alpha-D-glucosamine 1-phosphate <=> Diphosphate + UDP-N-acetyl-alpha-D-glucosamine (R00416, EC 2.7.7.23). Catalysed by bifunctional UDP-N-acetylglucosamine pyrophosphorylase / glucosamine-1-phosphate N-acetyltransferase: Rai3103_08865, glmU.
(5) UDP-N-acetyl-alpha-D-glucosamine => UDP-N-acetyl-3-(1-carboxyvinyl)-D-glucosamine. Phosphoenolpyruvate + UDP-N-acetyl-alpha-D-glucosamine <=> UDP-N-acetyl-3-(1-carboxyvinyl)-D-glucosamine + Orthophosphate (R00660, EC 2.5.1.7). Catalysed by UDP-N-acetylglucosamine 1-carboxyvinyltransferase: Rai3103_14425.
(6) UDP-N-acetyl-3-(1-carboxyvinyl)-D-glucosamine => UDP-N-acetylmuramate. UDP-N-acetylmuramate + NAD+ <=> UDP-N-acetyl-3-(1-carboxyvinyl)-D-glucosamine + NADH + H+ (R03191, EC 1.3.1.98). Catalysed by UDP-N-acetylmuramate dehydrogenase: Rai3103_02725. Alternatively: UDP-N-acetylmuramate + NADP+ <=> UDP-N-acetyl-3-(1-carboxyvinyl)-D-glucosamine + NADPH + H+ (R03192, EC 1.3.1.98). Catalysed by UDP-N-acetylmuramate dehydrogenase: Rai3103_02725.

Reaction sequence 2
(1) alpha-D-Glucose => alpha-D-Glucose 6-phosphate. ATP + alpha-D-Glucose <=> ADP + alpha-D-Glucose 6-phosphate (R01786, EC 2.7.1.2). Catalysed by glucokinase: Rai3103_06810, Rai3103_08465. Alternatively: Polyphosphate + alpha-D-Glucose <=> Polyphosphate + alpha-D-Glucose 6-phosphate (R02189, EC 2.7.1.63). Catalysed by polyphosphate glucokinase: Rai3103_04390, Rai3103_08085.
(2) alpha-D-Glucose 6-phosphate => D-Glucose 1-phosphate. D-Glucose 1-phosphate <=> alpha-D-Glucose 6-phosphate (R00959, EC 5.4.2.2). Catalysed by phosphoglucomutase: Rai3103_13330.
(3) D-Glucose 1-phosphate => UDP-glucose. UTP + D-Glucose 1-phosphate <=> Diphosphate + UDP-glucose (R00289, EC 2.7.7.9). Catalysed by UTP--glucose-1-phosphate uridylyltransferase: Rai3103_04310, Rai3103_10385.

Reaction sequence 3
(1) D-Glucose 1-phosphate => dTDP-glucose. dTTP + D-Glucose 1-phosphate <=> Diphosphate + dTDP-glucose (R02328, EC 2.7.7.24). Catalysed by glucose-1-phosphate thymidylyltransferase: rfbA (Rai3103_06740), rfbA (Rai3103_09655).
(2) dTDP-glucose => dTDP-4-oxo-6-deoxy-D-glucose. dTDP-glucose <=> dTDP-4-oxo-6-deoxy-D-glucose + H2O (R06513, EC 4.2.1.46). Catalysed by dTDP-glucose 4,6-dehydratase: rfbB (Rai3103_06750), rfbB (Rai3103_09635).
(3) dTDP-4-oxo-6-deoxy-D-glucose <=> dTDP-4-dehydro-beta-L-rhamnose (R06514, EC 5.1.3.13). Catalysed by dTDP-4-dehydrorhamnose 3,5-epimerase/reductase: Rai3103_06745, Rai3103_09640.
(4) dTDP-4-dehydro-beta-L-rhamnose => dTDP-L-rhamnose. dTDP-L-rhamnose + NADP+ <=> dTDP-4-dehydro-beta-L-rhamnose + NADPH + H+ (R02777, EC 1.1.1.133). Catalysed by dTDP-4-dehydrorhamnose 3,5-epimerase/reductase: Rai3103_06745, Rai3103_09640.

Reaction sequence 4
(1) D-Fructose 6-phosphate <=> D-Mannose 6-phosphate. D-Mannose 6-phosphate <=> D-Fructose 6-phosphate (R00772, EC 5.3.1.8). Catalysed by mannose-6-phosphate isomerase: manA (Rai3103_04545).
(2) D-Mannose 6-phosphate <=> D-Mannose 1-phosphate (R01818, EC 5.4.2.8). Catalysed by phosphomannomutase: manB (Rai3103_00975).
(3) D-Mannose 1-phosphate => GDP-mannose. GTP + D-Mannose 1-phosphate <=> Diphosphate + GDP-mannose (R00885, EC 2.7.7.13). Catalysed by mannose-1-phosphate guanylyltransferase: Rai3103_00995.

Reaction sequence 5
(1) UDP-glucose <=> UDP-alpha-D-galactose (R00291, EC 5.1.3.2). Catalysed by UDP-glucose 4-epimerase: galE (Rai3103_05645).
(2) UDP-alpha-D-galactose <=> UDP-alpha-D-galactofuranose (R00505, EC 5.4.99.9). Catalysed by UDP-galactopyranose mutase: glf (Rai3103_05240).

Reaction sequence 6 (genes listed for only part of it)
(1) Sedoheptulose 7-phosphate <=> D-glycero-beta-D-manno-Heptose 7-phosphate (R05645, EC 5.3.1.28). Catalysed by D-sedoheptulose 7-phosphate isomerase: Rai3103_14190.
(2) D-glycero-beta-D-manno-Heptose 7-phosphate => D-glycero-beta-D-manno-Heptose 1,7-bisphosphate. ATP + D-glycero-beta-D-manno-Heptose 7-phosphate <=> ADP + D-glycero-beta-D-manno-Heptose 1,7-bisphosphate (R05646, EC 2.7.1.167). Catalysed by D-beta-D-heptose 7-phosphate kinase / D-beta-D-heptose 1-phosphate adenosyltransferase: rfaE2 (Rai3103_14165).
(3) D-glycero-beta-D-manno-Heptose 1,7-bisphosphate => D-glycero-beta-D-manno-Heptose 1-phosphate. D-glycero-beta-D-manno-Heptose 1,7-bisphosphate + H2O <=> D-glycero-beta-D-manno-Heptose 1-phosphate + Orthophosphate (R05647, EC 3.1.3.82). Catalysed by D-glycero-D-manno-heptose 1,7-bisphosphate phosphatase: Rai3103_14210.
(4) D-glycero-beta-D-manno-Heptose 1-phosphate => ADP-D-glycero-beta-D-manno-heptose. ATP + D-glycero-beta-D-manno-Heptose 1-phosphate <=> Diphosphate + ADP-D-glycero-beta-D-manno-heptose (R05644, EC 2.7.7.70). Catalysed by D-beta-D-heptose 7-phosphate kinase / D-beta-D-heptose 1-phosphate adenosyltransferase: rfaE2.
(5) ADP-D-glycero-beta-D-manno-heptose => ADP-L-glycero-beta-D-manno-heptose. Reaction R05176. No gene is listed for this step.

Reaction sequence 7 (genes listed for only part of it)
(1) Sedoheptulose 7-phosphate <=> D-glycero-alpha-D-manno-Heptose 7-phosphate (R09769, EC 5.3.1.28). Catalysed by D-sedoheptulose 7-phosphate isomerase: Rai3103_14190.
(2) D-glycero-alpha-D-manno-Heptose 7-phosphate => D-glycero-alpha-D-manno-Heptose 1,7-bisphosphate. Reaction R09770. No gene is listed for this step.
(3) D-glycero-alpha-D-manno-Heptose 1,7-bisphosphate => D-glycero-alpha-D-manno-Heptose 1-phosphate. D-glycero-alpha-D-manno-Heptose 1,7-bisphosphate + H2O <=> D-glycero-alpha-D-manno-Heptose 1-phosphate + Orthophosphate (R09771, EC 3.1.3.83). Catalysed by D-glycero-D-manno-heptose 1,7-bisphosphate phosphatase: Rai3103_14210.
(4) D-glycero-alpha-D-manno-Heptose 1-phosphate => GDP-D-glycero-alpha-D-manno-heptose. Reaction R09772. No gene is listed for this step.

Further reactions
  UDP-N-acetyl-alpha-D-glucosamine => UDP-2-acetamido-2,6-dideoxy-beta-L-arabino-hexos-4-ulose. UDP-N-acetyl-alpha-D-glucosamine <=> UDP-2-acetamido-2,6-dideoxy-beta-L-arabino-hexos-4-ulose + H2O (R09697, EC 4.2.1.115). Catalysed by UDP-N-acetylglucosamine 4,6-dehydratase: pseB (Rai3103_07960).
  UDP-N-acetyl-2-amino-2-deoxy-D-glucuronate => UDP-2-acetamido-2-deoxy-alpha-D-ribo-hex-3-uluronate. UDP-N-acetyl-2-amino-2-deoxy-D-glucuronate + NAD+ <=> UDP-2-acetamido-2-deoxy-alpha-D-ribo-hex-3-uluronate + NADH + H+ (R10140, EC 1.1.1.335). Catalysed by UDP-N-acetyl-2-amino-2-deoxyglucuronate dehydrogenase: Rai3103_13930.
  UDP-glucose => UDP-glucuronate. UDP-glucose + H2O + 2 NAD+ <=> UDP-glucuronate + 2 NADH + 2 H+ (R00286, EC 1.1.1.22). Catalysed by UDPglucose 6-dehydrogenase: Rai3103_06775.
  alpha-D-Galactose => alpha-D-Galactose 1-phosphate. ATP + alpha-D-Galactose <=> ADP + alpha-D-Galactose 1-phosphate (R01092, EC 2.7.1.6). Catalysed by galactokinase: galK (Rai3103_04305).
  D-Glucose 1-phosphate => ADP-glucose. ATP + D-Glucose 1-phosphate <=> Diphosphate + ADP-glucose (R00948, EC 2.7.7.27). Catalysed by glucose-1-phosphate adenylyltransferase: glgC (Rai3103_11290).
  alpha-D-Glucose 6-phosphate <=> D-Fructose 6-phosphate (R13199, EC 5.3.1.9). Catalysed by glucose-6-phosphate isomerase: Rai3103_08025.
  UDP-glucose => UDP-6-sulfoquinovose. UDP-glucose + Sulfite <=> UDP-6-sulfoquinovose + H2O (R05775, EC 3.13.1.1). Catalysed by UDP-sulfoquinovose synthase: Rai3103_09740.
  UDP-L-arabinose <=> UDP-L-arabinofuranose (R09009, EC 5.4.99.9). Catalysed by UDP-galactopyranose mutase: glf.
  D-Fructose => D-Fructose 6-phosphate. ATP + D-Fructose <=> ADP + D-Fructose 6-phosphate (R00760, EC 2.7.1.4). Catalysed by fructokinase: Rai3103_11670.

The pathway described above: Biosynthesis of nucleotide sugars - Raineyella fluvialis
KEGG pathway rain01250
Class: Pathway map

Modules complete in this genome
  UDP-Glc biosynthesis, Glc => UDP-Glc (M00549)
  dTDP-L-Rha biosynthesis, Glc-1P => dTDP-L-Rha (M00793)
  UDP-GlcNAc biosynthesis, prokaryotes, Fru-6P => UDP-GlcNAc (M00909)
  UDP-MurNAc biosynthesis, Fru-6P => UDP-MurNAc (M00995)
  UDP-Galf biosynthesis, UDP-Glc => UDP-Galf (M01004)
  GDP-Man biosynthesis, Fru-6P => GDP-Man (M01000)
